A KEGG organism pathway
Organism: Canis lupus dingo (dingo) (Eukaryotes > Animals > Mammals > Carnivora)
Genes are placed on KEGG's reference pathway by orthology. The organism may not use every step.

## Genes
- 112641324: heat shock 70kDa protein 1/6/8 [K03283]
- 112641325: heat shock 70kDa protein 1/6/8 [K03283]
- 112650061: heat shock 70kDa protein 1/6/8 [K03283]
- HSPA8 (112671161): heat shock cognate 71 kDa protein isoform X2 [K03283]
- 125752189: heat shock 70kDa protein 1/6/8 [K03283]
- 112650134: SNW domain-containing protein 1 [K06063]
- SNW1 (112657623): SNW domain-containing protein 1 [K06063]
- PPIE (112642327): peptidyl-prolyl cis-trans isomerase E isoform X1 [K09564; EC 5.2.1.8]
- PPIH (112642259): peptidyl-prolyl cis-trans isomerase H isoform X2 [K09567; EC 5.2.1.8]
- PRPF19 (112659278): pre-mRNA-processing factor 19 isoform X1 [K10599; EC 2.3.2.27]
- 112666970: small nuclear ribonucleoprotein B and B' [K11086]
- SNRPB (112673694): small nuclear ribonucleoprotein B and B' [K11086]
- SNRPD1 (112647975): small nuclear ribonucleoprotein D1 [K11087]
- 112671883: small nuclear ribonucleoprotein D3 [K11088]
- SNRPD3 (112676915): small nuclear ribonucleoprotein D3 [K11088]
- SNRPA (112645448): U1 small nuclear ribonucleoprotein A [K11091]
- 112650076: U1 small nuclear ribonucleoprotein A [K11091]
- SNRPA1 (112653402): U2 small nuclear ribonucleoprotein A' [K11092]
- SNRNP70 (112645169): U1 small nuclear ribonucleoprotein 70kDa [K11093]
- 112645955: U2 small nuclear ribonucleoprotein B'' [K11094]
- SNRPB2 (112673551): U2 small nuclear ribonucleoprotein B'' [K11094]
- SNRPC (112641450): U1 small nuclear ribonucleoprotein C isoform X3 [K11095]
- SNRPD2 (112645290): small nuclear ribonucleoprotein D2 [K11096]
- 112662367: small nuclear ribonucleoprotein D2 [K11096]
- SNRPF (112654302): small nuclear ribonucleoprotein F [K11098]
- 112655309: small nuclear ribonucleoprotein G [K11099]
- SART1 (112659335): U4/U6.U5 tri-snRNP-associated protein 1 isoform X1 [K11984]
- 112676538: U6 snRNA-associated Sm-like protein LSm2 [K12621]
- LSM4 (112666743): U6 snRNA-associated Sm-like protein LSm4 [K12623]
- LSM5 (112670689): U6 snRNA-associated Sm-like protein LSm5 [K12624]
- 112677554: U6 snRNA-associated Sm-like protein LSm5 [K12624]
- LSM6 (112654543): U6 snRNA-associated Sm-like protein LSm6 [K12625]
- LSM7 (112666231): U6 snRNA-associated Sm-like protein LSm7 [K12626]
- LSM8 (112670809): U6 snRNA-associated Sm-like protein LSm8 [K12627]
- PRPF4 (112649771): U4/U6 small nuclear ribonucleoprotein PRP4 [K12662]
- PPIL1 (112641501): peptidyl-prolyl cis-trans isomerase-like 1 [K12733; EC 5.2.1.8]
- DDX46 (112649764): probable ATP-dependent RNA helicase DDX46 isoform X1 [K12811; EC 5.6.2.7]
- DDX39B (112641284): spliceosome RNA helicase DDX39B isoform X1 [K12812; EC 5.6.2.7]
- DHX16 (112641240): pre-mRNA-splicing factor ATP-dependent RNA helicase DHX16 isoform X1 [K12813; EC 5.6.2.6]
- DHX38 (112646586): pre-mRNA-splicing factor ATP-dependent RNA helicase PRP16 [K12815; EC 5.6.2.6]
- CDC40 (112658704): pre-mRNA-processing factor 17 [K12816]
- PRPF18 (112659012): pre-mRNA-splicing factor 18 [K12817]
- DHX8 (112655116): ATP-dependent RNA helicase DHX8 isoform X2 [K12818; EC 5.6.2.6]
- SLU7 (112651434): pre-mRNA-processing factor SLU7 [K12819]
- DHX15 (112654159): ATP-dependent RNA helicase DHX15 [K12820; EC 5.6.2.6]
- PRPF40A (112673317): pre-mRNA-processing factor 40 [K12821]
- PRPF40B (112678299): pre-mRNA-processing factor 40 [K12821]
- RBM25 (112656887): RNA-binding protein 25 [K12822]
- DDX5 (112652921): probable ATP-dependent RNA helicase DDX5 [K12823; EC 5.6.2.7]
- TCERG1 (112660553): transcription elongation regulator 1 [K12824]
- SF3A1 (112676801): splicing factor 3A subunit 1 [K12825]
- SF3A2 (112666224): splicing factor 3A subunit 2 [K12826]
- SF3A3 (112642363): splicing factor 3A subunit 3 [K12827]
- SF3B1 (112656476): splicing factor 3B subunit 1 isoform X1 [K12828]
- SF3B2 (112659206): splicing factor 3B subunit 2 [K12829]
- SF3B3 (112646617): splicing factor 3B subunit 3 [K12830]
- SF3B4 (112664028): splicing factor 3B subunit 4 [K12831]
- SF3B5 (112644244): splicing factor 3B subunit 5 [K12832]
- SF3B6 (112664714): pre-mRNA branch site protein p14 [K12833]
- PHF5A (112667086): PHD finger-like domain-containing protein 5A [K12834]
- DDX42 (112652910): ATP-dependent RNA helicase DDX42 isoform X2 [K12835; EC 5.6.2.7]
- U2AF1L4 (112643604): splicing factor U2AF 35 kDa subunit [K12836]
- U2AF1 (112669183): splicing factor U2AF 35 kDa subunit [K12836]
- U2AF2 (112644968): splicing factor U2AF 65 kDa subunit [K12837]
- PUF60 (112662178): poly(U)-binding-splicing factor PUF60 [K12838]
- SMNDC1 (112672318): survival of motor neuron-related-splicing factor 30 [K12839]
- RBM17 (112658910): splicing factor 45 [K12840]
- CHERP (112666684): calcium homeostasis endoplasmic reticulum protein [K12841]
- U2SURP (112661217): U2-associated protein SR140 [K12842]
- PRPF3 (112664012): U4/U6 small nuclear ribonucleoprotein PRP3 [K12843]
- PRPF31 (112645019): U4/U6 small nuclear ribonucleoprotein PRP31 [K12844]
- 118352242: NHP2-like protein 1 [K12845]
- SNRNP27 (112674248): U4/U6.U5 tri-snRNP-associated protein 3 [K12846]
- USP39 (112664319): U4/U6.U5 tri-snRNP-associated protein 2 [K12847]
- ZMAT2 (112658831): U4/U6.U5 tri-snRNP component SNU23 [K12848]
- PRPF38A (112642463): pre-mRNA-splicing factor 38A [K12849]
- PRPF38B (112640734): pre-mRNA-splicing factor 38B [K12850]
- EFTUD2 (112655594): 116 kDa U5 small nuclear ribonucleoprotein component [K12852]
- SNRNP200 (112664446): U5 small nuclear ribonucleoprotein 200 kDa helicase [K12854; EC 5.6.2.6]
- PRPF6 (112674289): pre-mRNA-processing factor 6 [K12855]
- PRPF8 (112677575): pre-mRNA-processing factor 8 [K12856]
- SNRNP40 (112660666): Prp8 binding protein [K12857]
- DDX23 (112678270): probable ATP-dependent RNA helicase DDX23 [K12858; EC 5.6.2.7]
- TXNL4A (112643919): U5 snRNP protein, DIM1 family [K12859]
- CDC5L (112641665): cell division cycle 5-like protein [K12860]
- BCAS2 (112664163): pre-mRNA-splicing factor SPF27 isoform X1 [K12861]
- PLRG1 (112654487): pleiotropic regulator 1 isoform X1 [K12862]
- CWC15 (112641994): protein CWC15 [K12863]
- 112662679: protein CWC15 [K12863]
- CTNNBL1 (112673927): beta-catenin-like protein 1 [K12864]
- PQBP1 (112673130): polyglutamine-binding protein 1 [K12865]
- 112653600: WW domain-binding protein 11 [K12866]
- WBP11 (112665432): WW domain-binding protein 11 [K12866]
- XAB2 (112666432): pre-mRNA-splicing factor SYF1 [K12867]
- 112660098: pre-mRNA-splicing factor SYF2 [K12868]
- CRNKL1 (112673507): crooked neck-like protein 1 [K12869]
- ISY1 (112660738): pre-mRNA-splicing factor ISY1 [K12870]
- CCDC12 (112666851): coiled-coil domain-containing protein 12 [K12871]
- RBM22 (112651350): pre-mRNA-splicing factor RBM22/SLT11 [K12872]
- 112671670: pre-mRNA-splicing factor RBM22/SLT11 [K12872]
- BUD31 (112646286): bud site selection protein 31 [K12873]
- 112674921: bud site selection protein 31 [K12873]
- AQR (112676174): intron-binding protein aquarius [K12874]
- ACIN1 (112657770): apoptotic chromatin condensation inducer in the nucleus [K12875]
- RBM8A (112664056): RNA-binding protein 8A [K12876]
- MAGOH (112647049): protein mago nashi [K12877]
- MAGOHB (112665391): protein mago nashi [K12877]
- 112674685: protein mago nashi [K12877]
- THOC1 (112647984): THO complex subunit 1 [K12878]
- THOC2 (112649054): THO complex subunit 2 [K12879]
- THOC3 (112651461): THO complex subunit 3 [K12880]
- ALYREF (112672949): THO complex subunit 4 [K12881]
- NCBP1 (112650575): nuclear cap-binding protein subunit 1 [K12882]
- NCBP2L (112649528): nuclear cap-binding protein subunit 2 [K12883]
- NCBP2 (112676511): nuclear cap-binding protein subunit 2 [K12883]
- 112648000: heterogeneous nuclear ribonucleoprotein C-like [K12884]
- 112658427: heterogeneous nuclear ribonucleoprotein C-like [K12884]
- 112661150: heterogeneous nuclear ribonucleoprotein G [K12885]
- RBMX (112668487): heterogeneous nuclear ribonucleoprotein G [K12885]
- HNRNPK (112644643): heterogeneous nuclear ribonucleoprotein K [K12886]
- 112649445: heterogeneous nuclear ribonucleoprotein K [K12886]
- HNRNPM (112666399): heterogeneous nuclear ribonucleoprotein M [K12887]
- HNRNPU (112648766): heterogeneous nuclear ribonucleoprotein U [K12888]
- SRSF1 (112655541): serine/arginine-rich splicing factor 1 [K12890]
- SRSF2 (112672848): serine/arginine-rich splicing factor 2/8 [K12891]
- SRSF3 (112641494): serine/arginine-rich splicing factor 3 [K12892]
- SRSF5 (112657010): serine/arginine-rich splicing factor 4/5/6 [K12893]
- SRSF4 (112660685): serine/arginine-rich splicing factor 4/5/6 [K12893]
- SRSF6 (112673971): serine/arginine-rich splicing factor 4/5/6 [K12893]
- SRSF7 (112664499): serine/arginine-rich splicing factor 7 [K12896]
- TRA2B (112662647): transformer-2 protein homolog beta isoform X1 [K12897]
- 112666835: transformer-2 protein homolog beta-like [K12897]
- TRA2A (112670576): transformer-2 protein homolog alpha isoform X1 [K12897]
- 112640926: serine/arginine-rich splicing factor 10 [K12900]
- SRSF10 (112660610): serine/arginine-rich splicing factor 10 [K12900]
- EIF4A3 (112672899): eukaryotic initiation factor 4A-III [K13025; EC 5.6.2.7]
- SF1 (112659209): splicing factor 1 [K13095]
- FUS (112640138): RNA-binding protein FUS [K13098]
- GPKOW (112673118): G patch domain and KOW motifs-containing protein [K13101]
- BUD13 (112671282): pre-mRNA-splicing factor CWC26 [K13106]
- RBMX2 (112649188): RNA-binding motif protein, X-linked 2 [K13107]
- SNIP1 (112642380): smad nuclear-interacting protein 1 [K13108]
- THOC5 (112676787): THO complex subunit 5 [K13174]
- THOC6 (112640490): THO complex subunit 6 [K13175]
- 112645631: THO complex subunit 6 [K13175]
- THOC7 (112666019): THO complex subunit 7 [K13176]
- 112655731: U1 spliceosomal RNA [K14276]
- 112658166: U1 spliceosomal RNA [K14276]
- 112658210: U1 spliceosomal RNA [K14276]
- 112652869: U2 spliceosomal RNA [K14277]
- 112655702: U2 spliceosomal RNA [K14277]
- 112670221: U2 spliceosomal RNA [K14277]
- 125755861: U2 spliceosomal RNA [K14277]
- 112649016: U5 spliceosomal RNA [K14279]
- 112658753: U5 spliceosomal RNA [K14279]
- 112676211: U5 spliceosomal RNA [K14279]
- 112641145: U6 spliceosomal RNA [K14280]
- 112646024: U6 spliceosomal RNA [K14280]
- 112649564: U6 spliceosomal RNA [K14280]
- 112649566: U6 spliceosomal RNA [K14280]
- 112649567: U6 spliceosomal RNA [K14280]
- 112654249: U6 spliceosomal RNA [K14280]
- 112655721: U6 spliceosomal RNA [K14280]
- 112663003: U6 spliceosomal RNA [K14280]
- CASC3 (112655645): protein CASC3 [K14323]
- SRSF9 (112676673): serine/arginine-rich splicing factor 9 [K21123]
- CWC25 (112655652): pre-mRNA-splicing factor CWC25 [K28450]
- YJU2 (112666314): splicing factor YJU2 [K28527]

This pathway is Spliceosome - Canis lupus dingo (dingo).
KEGG pathway clud03040
Class: Genetic Information Processing > Transcription
